Cardiolipin Biosynthesis CL(10:0/11:0/14:0/a-21:0) (SMP0175980, PW177672)

Organism: Homo sapiens
Category: Metabolic

Description:
Cardiolipin (CL) is an important component of the inner mitochondrial membrane where it constitutes about 20% of the total lipid composition. It is essential for the optimal function of numerous enzymes that are involved in mitochondrial energy metabolism (Wikipedia). Cardiolipin biosynthesis occurs mainly in the mitochondria, but there also exists an alternative synthesis route for CDP-diacylglycerol that takes place in the endoplasmic reticulum. This second route may supplement this pathway. All membrane-localized enzymes are coloured dark green in the image. First, dihydroxyacetone phosphate (or glycerone phosphate) from glycolysis is used by the cytosolic enzyme glycerol-3-phosphate dehydrogenase [NAD(+)] to synthesize sn-glycerol 3-phosphate. Second, the mitochondrial outer membrane enzyme glycerol-3-phosphate acyltransferase esterifies an acyl-group to the sn-1 position of sn-glycerol 3-phosphate to form 1-acyl-sn-glycerol 3-phosphate (lysophosphatidic acid or LPA). Third, the enzyme 1-acyl-sn-glycerol-3-phosphate acyltransferase converts LPA into phosphatidic acid (PA or 1,2-diacyl-sn-glycerol 3-phosphate) by esterifying an acyl-group to the sn-2 position of the glycerol backbone. PA is then transferred to the inner mitochondrial membrane to continue cardiolipin synthesis. Fourth, magnesium-dependent phosphatidate cytidylyltransferase catalyzes the conversion of PA into CDP-diacylglycerol. Fifth, CDP-diacylglycerol--glycerol-3-phosphate 3-phosphatidyltransferase synthesizes phosphatidylglycerophosphate (PGP). Sixth, phosphatidylglycerophosphatase and protein-tyrosine phosphatase dephosphorylates PGP to form phosphatidylglycerol (PG). Last, cardiolipin synthase catalyzes the synthesis of cardiolipin by transferring a phosphatidyl group from a second CDP-diacylglycerol to PG. It requires a divalent metal cation cofactor.

Proteins:
Glycerol-3-phosphate dehydrogenase [NAD(+)], cytoplasmic (GPD1, P21695); 1-Acyl-sn-glycerol-3-phosphate acyltransferase epsilon (AGPAT5, Q9NUQ2); Phosphatidate cytidylyltransferase 2 (CDS2, O95674); CDP-diacylglycerol--glycerol-3-phosphate 3-phosphatidyltransferase, mitochondrial (PGS1, Q32NB8); Phosphatidylglycerophosphatase and protein-tyrosine phosphatase 1 (PTPMT1, Q8WUK0); Cardiolipin synthase (CRLS1, Q9UJA2); Glycerol-3-phosphate acyltransferase

Genes in the diagram:
GPAM

Metabolites:
Coenzyme A; Cytidine monophosphate; Cytidine triphosphate; Decanoyl-CoA; Dihydroxyacetone phosphate; Glycerol 3-phosphate; Hydrogen Ion; LysoPA(10:0/0:0); NAD; NADH; PG(16:0/16:0); Phosphate; Pyrophosphate; Undecanoyl-CoA; Water

Reactions among these elements:
1. Dihydroxyacetone phosphate + NADH => Glycerol 3-phosphate + NAD; catalyst: Glycerol-3-phosphate dehydrogenase [NAD(+)], cytoplasmic (GPD1)
2. Decanoyl-CoA + Glycerol 3-phosphate => Coenzyme A + LysoPA(10:0/0:0); catalyst: Glycerol-3-phosphate acyltransferase (GPAM), glycerol-3-phosphate acyltransferase

References:
PMID 16678169, PMID 21173190, PMID 22409430, PMID 18238778, PMID 16460752, PMID 24549054, PMID 7772607, PMID 14702039, PMID 17974005